Phosphoglycerolipid metabolism in an organism or community that the file does not name
Subsystem of NbombycisCQ1 (maureencarey/paradigm), a genome-scale metabolic model of an organism or community that the file does not name. It holds 3 reactions.
The model file names no subsystems; reactions are grouped by the subsystem or pathway that their identifiers have in BiGG, VMH, KEGG or MetaCyc, so a group may be only a fragment of its pathway.

reaction | equation | compartment | EC | gene rule | PMID
PAPA_OLE_HDE: Phosphatidate phosphatase(18:1(9Z)/16:1(9Z)) | H2O + 1-(9Z)-octadecenoyl,2-(9Z)-hexadecenoyl-sn-glycerol 3-phosphate → 1,2-Diacyl-sn-glycerol (1-(9Z)-octadecenoyl,2-(9Z)-hexadecenoyl, 18:1(9Z)/16:1(9Z)) + Phosphate | cytosol | - | - | -
PAPA_OLE_PALM: Phosphatidate phosphatase(18:1(9Z)/16:0) | H2O + 1-(9Z)-octadecenoyl,2-hexadecanoyl-sn-glycerol 3-phosphate → 1,2-Diacyl-sn-glycerol (1-(9Z)-octadecenoyl,2-hexadecanoyl, 18:1(9Z)/16:0) + Phosphate | cytosol | - | - | -
CDPDAGS_OLE_PALM: CDP-diacylglycerol synthase (18:1(9Z)/16:0) | CTP + H+ + 1-(9Z)-octadecenoyl,2-hexadecanoyl-sn-glycerol 3-phosphate → CDP-1-(11Z)-octadecenoyl,2-hexadecanoyl-sn-glycerol + Diphosphate | cytosol | - | - | -